Organism: Escherichia coli K-12 MG1655
Source: ECMDB

## Proteins
1-acyl-sn-glycerol-3-phosphate acyltransferase (plsC, b3018, P26647); Acyl carrier protein (acpP, b1094, P0A6A8); CDP-diacylglycerol--glycerol-3-phosphate 3-phosphatidyltransferase (pgsA, b1912, P0ABF8); Cardiolipin synthase (cls, b1249, P0A6H8); Glycerol-3-phosphate acyltransferase (plsB, b4041, P0A7A7); Glycerol-3-phosphate dehydrogenase [NAD(P)+] (gpsA, b3608, P0A6S7); Phosphatidate cytidylyltransferase (cdsA, b0175, P0ABG1); Phosphatidylglycerophosphatase A (pgpA, b0418, P18200); Phosphatidylglycerophosphatase B (pgpB, b1278, P0A924); Putative cardiolipin synthase ybhO (ybhO, b0789, P0AA84)

## Metabolites
CDP-DG(19:1(9Z)/16:1(9Z)); CL(19:1(9Z)/16:1(9Z)/19:1(9Z)/16:1(9Z)); Coenzyme A; Cytidine monophosphate; Cytidine triphosphate; DG(19:1(9Z)/16:1(9Z)/0:0); DG(19:1(9Z)/18:1(9Z)/0:0); Dihydroxyacetone phosphate; Glycerol; Glycerol 3-phosphate; Hydrogen ion; LPA(18:1(9Z)/0:0); NADP; NADPH; Octadecenoyl-CoA (N-C18:1CoA); PG(16:0/19:1(9Z)); PG(19:1(9Z)/16:0); PG(19:1(9Z)/16:1(9Z)); PGP(16:0/19:1(9Z)); PGP(19:1(9Z)/16:0); PGP(19:1(9Z)/16:1(9Z)); Phosphate; Pyrophosphate; Stearoyl-CoA; Water

## Reactions of these enzymes among the pathway's metabolites
1. Dihydroxyacetone phosphate + Hydrogen Ion + NADPH => NADP + Glycerol 3-phosphate; enzyme: Glycerol-3-phosphate dehydrogenase [NAD(P)+] (gpsA)
2. 2 DG(19:1(9Z)/16:1(9Z)/0:0) + Cytidine triphosphate + Hydrogen Ion => 2 CDP-DG(19:1(9Z)/16:1(9Z)) + Pyrophosphate; enzyme: Phosphatidate cytidylyltransferase (cdsA)
3. 2 CDP-DG(19:1(9Z)/16:1(9Z)) + Glycerol 3-phosphate => 2 PGP(19:1(9Z)/16:1(9Z)) + Cytidine monophosphate + Hydrogen Ion; enzyme: CDP-diacylglycerol--glycerol-3-phosphate 3-phosphatidyltransferase (pgsA)
4. 2 PGP(19:1(9Z)/16:1(9Z)) + Water => 2 PG(19:1(9Z)/16:1(9Z)) + Phosphate; enzyme: Phosphatidylglycerophosphatase A (pgpA), Phosphatidylglycerophosphatase B (pgpB)
5. 2 PG(19:1(9Z)/16:1(9Z)) => Glycerol + CL(19:1(9Z)/16:1(9Z)/19:1(9Z)/16:1(9Z)); enzyme: Cardiolipin synthase (cls), Putative cardiolipin synthase ybhO (ybhO)
6. 2 PGP(16:0/19:1(9Z)) + Water => 2 PG(16:0/19:1(9Z)) + Phosphate; enzyme: Phosphatidylglycerophosphatase A (pgpA), Phosphatidylglycerophosphatase B (pgpB)
7. 2 PGP(19:1(9Z)/16:0) + Water => 2 PG(19:1(9Z)/16:0) + Phosphate; enzyme: Phosphatidylglycerophosphatase A (pgpA), Phosphatidylglycerophosphatase B (pgpB)

Pathway: phospholipid biosynthesis (CL(19:1(9Z)/16:1(9Z)/19:1(9Z)/16:1(9Z))) (PW001995)